A KEGG organism pathway
Organism: Chlamydia trachomatis L2/434/Bu(i) (Prokaryotes > Bacteria > Chlamydiota > Chlamydia)
The steps and any description are KEGG's general ones. This genome's genes are matched to them by orthology.
Only part of this genome's gene assignments is listed here.

## Reaction sequence 1
(1) D-Fructose 6-phosphate => D-Glucosamine 6-phosphate. L-Glutamine + D-Fructose 6-phosphate <=> L-Glutamate + D-Glucosamine 6-phosphate (R00768, EC 2.6.1.16). Catalysed by glutamine---fructose-6-phosphate transaminase (isomerizing): CTLINITIAL_01010.
(2) D-Glucosamine 6-phosphate <=> alpha-D-Glucosamine 1-phosphate. alpha-D-Glucosamine 1-phosphate <=> D-Glucosamine 6-phosphate (R02060, EC 5.4.2.10). Catalysed by phosphoglucosamine mutase: glmM (CTLINITIAL_01005).
(3) alpha-D-Glucosamine 1-phosphate => N-Acetyl-alpha-D-glucosamine 1-phosphate. Acetyl-CoA + alpha-D-Glucosamine 1-phosphate <=> CoA + N-Acetyl-alpha-D-glucosamine 1-phosphate (R05332, EC 2.3.1.157). Catalysed by bifunctional UDP-N-acetylglucosamine pyrophosphorylase / glucosamine-1-phosphate N-acetyltransferase: CTLINITIAL_04660.
(4) N-Acetyl-alpha-D-glucosamine 1-phosphate => UDP-N-acetyl-alpha-D-glucosamine. UTP + N-Acetyl-alpha-D-glucosamine 1-phosphate <=> Diphosphate + UDP-N-acetyl-alpha-D-glucosamine (R00416, EC 2.7.7.23). Catalysed by UDP-N-acetylglucosamine/UDP-N-acetylgalactosamine diphosphorylase: CTLINITIAL_00445; bifunctional UDP-N-acetylglucosamine pyrophosphorylase / glucosamine-1-phosphate N-acetyltransferase: CTLINITIAL_04660.
(5) UDP-N-acetyl-alpha-D-glucosamine => UDP-N-acetyl-3-(1-carboxyvinyl)-D-glucosamine. Phosphoenolpyruvate + UDP-N-acetyl-alpha-D-glucosamine <=> UDP-N-acetyl-3-(1-carboxyvinyl)-D-glucosamine + Orthophosphate (R00660, EC 2.5.1.7). Catalysed by UDP-N-acetylglucosamine 1-carboxyvinyltransferase: CTLINITIAL_03725.
(6) UDP-N-acetyl-3-(1-carboxyvinyl)-D-glucosamine => UDP-N-acetylmuramate. UDP-N-acetylmuramate + NAD+ <=> UDP-N-acetyl-3-(1-carboxyvinyl)-D-glucosamine + NADH + H+ (R03191, EC 1.3.1.98). Catalysed by UDP-N-acetylmuramate dehydrogenase: CTLINITIAL_01090. Alternatively: UDP-N-acetylmuramate + NADP+ <=> UDP-N-acetyl-3-(1-carboxyvinyl)-D-glucosamine + NADPH + H+ (R03192, EC 1.3.1.98). Catalysed by UDP-N-acetylmuramate dehydrogenase: CTLINITIAL_01090.

## Further reactions
  N-Acetyl-alpha-D-galactosamine 1-phosphate <=> UDP-N-acetyl-D-galactosamine. UTP + N-Acetyl-alpha-D-galactosamine 1-phosphate <=> Diphosphate + UDP-N-acetyl-D-galactosamine (R10183, EC 2.7.7.83). Catalysed by UDP-N-acetylglucosamine/UDP-N-acetylgalactosamine diphosphorylase: CTLINITIAL_00445.
  D-Mannose 6-phosphate <=> D-Mannose 1-phosphate (R01818, EC 5.4.2.8). Catalysed by phosphomannomutase: CTLINITIAL_02855.
  alpha-D-Glucose 6-phosphate <=> beta-D-Fructose 6-phosphate (R02740, EC 5.3.1.9). Catalysed by glucose-6-phosphate isomerase: pgi (CTLINITIAL_03305).
  alpha-D-Glucose 6-phosphate <=> D-Fructose 6-phosphate (R13199, EC 5.3.1.9). Catalysed by glucose-6-phosphate isomerase: pgi.
  D-Glucose 1-phosphate <=> ADP-glucose. ATP + D-Glucose 1-phosphate <=> Diphosphate + ADP-glucose (R00948, EC 2.7.7.27). Catalysed by glucose-1-phosphate adenylyltransferase: CTLINITIAL_03910.

This pathway is Amino sugar and nucleotide sugar metabolism - Chlamydia trachomatis L2/434/Bu(i).
KEGG pathway ctli00520
Class: Metabolism > Glycan biosynthesis and metabolism

## Modules complete in this genome
  UDP-GlcNAc biosynthesis, prokaryotes, Fru-6P => UDP-GlcNAc (M00909)
  UDP-MurNAc biosynthesis, Fru-6P => UDP-MurNAc (M00995)
